iCBI676_SEED_model (TrinhLab/ctherm-gem): Nucleotide Salvage Pathway
Organism: an organism or community that the file does not name
60 reactions and 25 genes.
The model file names no subsystems; reactions are grouped by the subsystem or pathway that their identifiers have in BiGG, VMH, KEGG or MetaCyc, so a group may be only a fragment of its pathway.

1. ATP AMP phosphotransferase (ADK1_c0), EC 2.7.4.3
   ATP + AMP + H+ → 2 ADP  (cytosol_0)
   Genes: CLO1313_RS02365_CDS_1

2. ATP UDP phosphotransferase (NDPK2_c0), EC 2.7.4.6
   ATP + UDP → ADP + UTP  (cytosol_0)
   Genes: CLO1313_RS07615_CDS_1

3. 2 Deoxyuridine 5 triphosphate oxydized thioredoxin 2 oxidoreductase (RNTR4_c0), EC 1.17.4.2
   trdrd + UTP → H2O + dUTP + trdox  (cytosol_0)
   Genes: CLO1313_RS07975_CDS_1

4. dUTP nucleotidohydrolase (DUTPDP_c0), EC 3.6.1.-, 3.6.1.23, 3.6.1.9
   H2O + dUTP → PPi + 2 H+ + dUMP  (cytosol_0)
   Genes: CLO1313_RS01245_CDS_1

5. 5 10 Methylenetetrahydrofolate dUMP C methyltransferase (TMDS_c0), EC 2.1.1.45
   5-10-Methylenetetrahydrofolate + dUMP → dTMP + Dihydrofolate  (cytosol_0)
   Genes: CLO1313_RS05250_CDS_1

6. Thymidylate 5 phosphohydrolase (NTD5_c0), EC 3.1.3.35
   H2O + dTMP → Phosphate + Thymidine  (cytosol_0)
   Genes: CLO1313_RS15375_CDS_1

7. ATP dTMP phosphotransferase (DTMPK_c0), EC 2.7.4.12, 2.7.4.13, 2.7.4.9
   H+ + ATP + dTMP → ADP + dTDP  (cytosol_0)
   Genes: CLO1313_RS14050_CDS_1

8. ATP dTDP phosphotransferase (NDPK4_c0), EC 2.7.4.6
   ATP + dTDP → ADP + TTP  (cytosol_0)
   Genes: CLO1313_RS07615_CDS_1

9. Adenosine 5 monophosphate phosphohydrolase (NTD7_c0), EC 3.1.3.5
   AMP + H2O → Phosphate + Adenosine  (cytosol_0)
   Genes: CLO1313_RS15375_CDS_1

10. Adenosine phosphate alpha D ribosyltransferase (PUNP1_c0), EC 2.4.2.1
   Phosphate + Adenosine → Adenine + Ribose 1-phosphate  (cytosol_0)
   Genes: CLO1313_RS05375_CDS_1 or CLO1313_RS11880_CDS_1

11. AMP diphosphate phospho D ribosyltransferase (ADPT_c0), EC 2.4.2.7, 2.4.2.8
   Adenine + PRPP → H+ + PPi + AMP  (cytosol_0)
   Genes: CLO1313_RS04650_CDS_1

12. ATP GDP phosphotransferase (NDPK1_c0), EC 2.7.4.6
   ATP + GDP → GTP + ADP  (cytosol_0)
   Genes: CLO1313_RS07615_CDS_1

13. GTP diphosphohydrolase diphosphate forming (NTPP2_c0), EC 3.6.1.-, 3.6.1.8, 3.6.1.9
   GTP + H2O → GMP + 2 H+ + PPi  (cytosol_0)
   Genes: CLO1313_RS01245_CDS_1 or CLO1313_RS10355_CDS_1 or CLO1313_RS00435_CDS_1

14. ATP GMP phosphotransferase (GK1_c0), EC 2.7.4.8
   ATP + H+ + GMP → GDP + ADP  (cytosol_0)
   Genes: CLO1313_RS04815_CDS_1

15. Guanosine 5 monophosphate phosphohydrolase (NTD9_c0), EC 3.1.3.5
   GMP + H2O → Phosphate + Guanosine  (cytosol_0)
   Genes: CLO1313_RS15375_CDS_1

16. guanosine phosphate alpha D ribosyltransferase (PUNP3_c0), EC 2.4.2.1, 2.4.2.15
   Phosphate + Guanosine → Guanine + Ribose 1-phosphate  (cytosol_0)
   Genes: CLO1313_RS05375_CDS_1 or CLO1313_RS11880_CDS_1

17. Cytidine 5 monophosphate phosphohydrolase (NTD4_c0), EC 3.1.3.5, 3.1.3.91
   CMP + H2O → Cytidine + Phosphate  (cytosol_0)
   Genes: CLO1313_RS15375_CDS_1

18. ATP cytidine 5 phosphotransferase (CYTDK1_c0), EC 2.7.1.213, 2.7.1.48
   Cytidine + ATP → CMP + ADP + H+  (cytosol_0)
   Genes: CLO1313_RS09560_CDS_1

19. GTP cytidine 5 phosphotransferase (CYTDK2_c0), EC 2.7.1.213, 2.7.1.48
   Cytidine + GTP → H+ + CMP + GDP  (cytosol_0)
   Genes: CLO1313_RS09560_CDS_1

20. Cytidine aminohydrolase (CYTD_c0), EC 3.5.4.5
   H2O + Cytidine + H+ → Uridine + NH3  (cytosol_0)
   Genes: CLO1313_RS11915_CDS_1 or CLO1313_RS05815_CDS_1

21. ATP uridine 5 phosphotransferase (URIK1_c0), EC 2.7.1.213, 2.7.1.48
   ATP + Uridine → H+ + ADP + UMP  (cytosol_0)
   Genes: CLO1313_RS09560_CDS_1

22. ATP UMP phosphotransferase (UMPK_c0), EC 2.7.4.14, 2.7.4.22, 2.7.4.4
   UMP + H+ + ATP → ADP + UDP  (cytosol_0)
   Genes: CLO1313_RS07635_CDS_1 or CLO1313_RS06160_CDS_1

23. Uridine 5 monophosphate phosphohydrolase (NTD2_c0), EC 3.1.3.5
   UMP + H2O → Phosphate + Uridine  (cytosol_0)
   Genes: CLO1313_RS15375_CDS_1

24. GTP uridine 5 phosphotransferase (URIK2_c0), EC 2.7.1.48
   GTP + Uridine → H+ + UMP + GDP  (cytosol_0)
   Genes: CLO1313_RS09560_CDS_1

25. ATP CMP phosphotransferase (CYTK1_c0), EC 2.7.4.14, 2.7.4.25
   ATP + CMP + H+ → CDP + ADP  (cytosol_0)
   Genes: CLO1313_RS07635_CDS_1

26. ATP CDP phosphotransferase (NDPK3_c0), EC 2.7.4.6
   CDP + ATP → ADP + CTP  (cytosol_0)
   Genes: CLO1313_RS07615_CDS_1

27. 2 Deoxyuridine 5 triphosphate oxydized thioredoxin 2 oxidoreductase (RNTR3_c0), EC 1.17.4.2
   CTP + trdrd → trdox + dCTP + H2O  (cytosol_0)
   Genes: CLO1313_RS07975_CDS_1

28. dCTP aminohydrolase (DCTPD_c0), EC 3.5.4.13
   H+ + dCTP + H2O → dUTP + NH3  (cytosol_0)
   Genes: CLO1313_RS11380_CDS_1

29. 2 Deoxycytidine diphosphate oxidized thioredoxin 2 oxidoreductase (RNDR3_c0), EC 1.17.4.1
   CDP + trdrd → dCDP + H2O + trdox  (cytosol_0)
   Genes: CLO1313_RS11040_CDS_1

30. ATP dCDP phosphotransferase (NDPK7_c0), EC 2.7.4.6
   ATP + dCDP → dCTP + ADP  (cytosol_0)
   Genes: CLO1313_RS07615_CDS_1

31. ADP ribose ribophosphohydrolase (ADPRDP_c0), EC 3.6.1.13
   H2O + ADPribose → 2 H+ + ribose-5-phosphate + AMP  (cytosol_0)
   Genes: CLO1313_RS07815_CDS_1

32. ATP dAMP phosphotransferase (DADK_c0), EC 2.7.4.11
   H+ + dAMP + ATP → dADP + ADP  (cytosol_0)
   Genes: CLO1313_RS02365_CDS_1

33. ATP dADP phosphotransferase (NDPK8_c0), EC 2.7.4.6
   ATP + dADP → ADP + dATP  (cytosol_0)
   Genes: CLO1313_RS07615_CDS_1

34. 2 Deoxycytidine 5 monophosphate phosphohydrolase (NTD3pp_c0), EC 3.1.3.5, 3.1.3.89
   H2O + dCMP → Deoxycytidine + Phosphate  (cytosol_0)
   Genes: CLO1313_RS15375_CDS_1

35. Deoxycytidine aminohydrolase (DCYTD_c0), EC 3.5.4.5
   Deoxycytidine + H+ + H2O → NH3 + Deoxyuridine  (cytosol_0)
   Genes: CLO1313_RS11915_CDS_1 or CLO1313_RS05815_CDS_1

36. deoxyuridine orthophosphate 2 deoxy D ribosyltransferase (DURIPP_c0), EC 2.4.2.23
   Phosphate + Deoxyuridine → deoxyribose-1-phosphate + Uracil  (cytosol_0)
   Genes: CLO1313_RS05375_CDS_1 or CLO1313_RS11880_CDS_1

37. UMP diphosphate phospho alpha D ribosyltransferase (UPPRT_c0), EC 2.4.2.9
   Uracil + PRPP → PPi + UMP + H+  (cytosol_0)
   Genes: CLO1313_RS00955_CDS_1 or CLO1313_RS06410_CDS_1

38. 2 Deoxyadenosine 5 triphosphate oxydized thioredoxin 2 oxidoreductase (RNTR1_c0), EC 1.17.4.2
   ATP + trdrd → dATP + trdox + H2O  (cytosol_0)
   Genes: CLO1313_RS07975_CDS_1

39. 2 Deoxyadenosine 5 diphosphate oxidized thioredoxin 2 oxidoreductase (RNDR1n_c0), EC 1.17.4.1
   ADP + trdrd → trdox + dADP + H2O  (cytosol_0)
   Genes: CLO1313_RS11040_CDS_1

40. 2 Deoxyuridine 5 diphosphate oxidized thioredoxin 2 oxidoreductase (RNDR4n_c0), EC 1.17.4.1
   trdrd + UDP → trdox + H2O + dUDP  (cytosol_0)
   Genes: CLO1313_RS11040_CDS_1

41. ATP dUDP phosphotransferase (NDPK6_c0), EC 2.7.4.6
   ATP + dUDP → dUTP + ADP  (cytosol_0)
   Genes: CLO1313_RS07615_CDS_1

42. 2 Deoxyguanosine 5 diphosphate oxidized thioredoxin 2 oxidoreductase (RNDR2_c0), EC 1.17.4.1
   GDP + trdrd → H2O + dGDP + trdox  (cytosol_0)
   Genes: CLO1313_RS11040_CDS_1

43. ATP dGDP phosphotransferase (NDPK5_c0), EC 2.7.4.6
   ATP + dGDP → ADP + dGTP  (cytosol_0)
   Genes: CLO1313_RS07615_CDS_1

44. 2 Deoxyguanosine 5 triphosphate diphosphohydrolase (NTPP1_c0), EC 3.6.1.-, 3.6.1.19, 3.6.1.9
   H2O + dGTP → PPi + dGMP + 2 H+  (cytosol_0)
   Genes: CLO1313_RS01245_CDS_1

45. 2 Deoxyguanosine 5 monophosphate phosphohydrolase (NTD8_c0), EC 3.1.3.5, 3.1.3.89
   H2O + dGMP → Phosphate + Deoxyguanosine  (cytosol_0)
   Genes: CLO1313_RS15375_CDS_1

46. Deoxyguanosine orthophosphate ribosyltransferase (PUNP4_c0), EC 2.4.2.1, 2.4.2.4
   Deoxyguanosine + Phosphate → deoxyribose-1-phosphate + Guanine  (cytosol_0)
   Genes: CLO1313_RS05375_CDS_1 or CLO1313_RS11880_CDS_1

47. ATP dGMP phosphotransferase (DGK1_c0), EC 2.7.4.12, 2.7.4.13, 2.7.4.8
   H+ + dGMP + ATP → ADP + dGDP  (cytosol_0)
   Genes: CLO1313_RS04815_CDS_1

48. dGTP triphosphohydrolase (NTPTP1_c0), EC 3.1.5.1
   dGTP + H2O → Deoxyguanosine + Triphosphate  (cytosol_0)
   Genes: CLO1313_RS06700_CDS_1 or CLO1313_RS14215_CDS_1

49. 2 Deoxyguanosine 5 triphosphate oxydized thioredoxin 2 oxidoreductase (RNTR2_c0), EC 1.17.4.2
   trdrd + GTP → H2O + dGTP + trdox  (cytosol_0)
   Genes: CLO1313_RS07975_CDS_1

50. 2 Deoxyadenosine 5 monophosphate phosphohydrolase (NTD6_c0), EC 3.1.3.5, 3.1.3.89
   dAMP + H2O → Phosphate + Deoxyadenosine  (cytosol_0)
   Genes: CLO1313_RS15375_CDS_1

51. Deoxyadenosine orthophosphate ribosyltransferase (PUNP2_c0), EC 2.4.2.1
   Phosphate + Deoxyadenosine → Adenine + deoxyribose-1-phosphate  (cytosol_0)
   Genes: CLO1313_RS05375_CDS_1 or CLO1313_RS11880_CDS_1

52. XTP pyrophosphohydrolase (NTPP11_c0), EC 3.6.1.-, 3.6.1.66
   XTP + H2O → 2 H+ + XMP + PPi  (cytosol_0)
   Genes: CLO1313_RS01245_CDS_1

53. Xanthosine 5 phosphate phosphohydrolase (NTD10_c0), EC 3.1.3.5
   XMP + H2O → Phosphate + Xanthosine  (cytosol_0)
   Genes: CLO1313_RS15375_CDS_1

54. Xanthosine orthophosphate ribosyltransferase (PUNP7_c0), EC 2.4.2.-, 2.4.2.1
   Phosphate + Xanthosine → XAN + Ribose 1-phosphate  (cytosol_0)
   Genes: CLO1313_RS05375_CDS_1 or CLO1313_RS11880_CDS_1

55. Deoxyinosine orthophosphate ribosyltransferase (PUNP6_c0), EC 2.4.2.1, 2.4.2.4
   Phosphate + Deoxyinosine → deoxyribose-1-phosphate + HYXN  (cytosol_0)
   Genes: CLO1313_RS05375_CDS_1 or CLO1313_RS11880_CDS_1

56. 2 Deoxyinosine 5 triphosphate pyrophosphohydrolase (NTPP10_c0), EC 3.6.1.-, 3.6.1.66
   dITP + H2O → 2 H+ + dIMP + PPi  (cytosol_0)
   Genes: CLO1313_RS01245_CDS_1 or CLO1313_RS10355_CDS_1 or CLO1313_RS00435_CDS_1

57. ATP aminohydrolase (ATPHs_c0), EC 3.5.4.17, 3.5.4.18
   ATP + H2O + H+ → NH3 + ITP  (cytosol_0)
   Genes: unknown gene

58. Inosine 5 triphosphate pyrophosphohydrolase (NTPP9_c0), EC 3.6.1.-, 3.6.1.8, 3.6.1.9
   ITP + H2O → IMP + PPi + 2 H+  (cytosol_0)
   Genes: CLO1313_RS01245_CDS_1 or CLO1313_RS10355_CDS_1 or CLO1313_RS00435_CDS_1

59. Inosine 5 monophosphate phosphohydrolase (NTD11_c0), EC 3.1.3.5, 3.1.3.99
   H2O + IMP → Phosphate + Inosine  (cytosol_0)
   Genes: CLO1313_RS15375_CDS_1

60. inosine phosphate alpha D ribosyltransferase (PUNP5_c0), EC 2.4.2.1, 2.4.2.15
   Inosine + Phosphate → HYXN + Ribose 1-phosphate  (cytosol_0)
   Genes: CLO1313_RS05375_CDS_1 or CLO1313_RS11880_CDS_1